AGORA2 Escherichia coli DEC12B: Butanoate metabolism
Organism: Escherichia coli DEC12B
9 reactions and 8 genes.

1. (S)-3-Hydroxybutanoyl-coa[c] 3-epimerase, EC 5.1.2.3
   (S)-3-hydroxybutanoyl-CoA(4-) <=> (R)-3-hydroxybutanoyl-CoA(4-)  (cytosol)
   Genes: (BD23_RS11170 or BD23_RS04345) or (BD23_RS11170 or BD23_RS04345)

2. Acetyl-CoA:acetoacetyl-CoA transferase, reversible, EC 2.8.3.8
   Acetoacetyl-CoA + Acetate <=> Acetoacetate + Acetyl-CoA  (cytosol)
   Genes: BD23_RS15440 and BD23_RS15440

3. (R)-3-Hydroxybutanoate:NAD+ oxidoreductase, EC 1.1.1.30
   (R)-3-hydroxybutyrate + NAD+ <=> Acetoacetate + H+ + NADH  (cytosol)
   Genes: BD23_RS08930

4. Acetyl-CoA:butyrate-CoA transferase, reversible, EC 2.8.3.8
   Acetate + Butanoyl-CoA <=> Acetyl-CoA + Butyrate  (cytosol)
   Genes: BD23_RS15440 and BD23_RS15440

5. glutaryl-CoA dehydrogenase, EC 1.3.8.6
   FAD + glutaryl-CoA(5-) + H+ => crotonoyl-CoA(4-) + CO2 + FADH2  (cytosol)

6. acyl-CoA dehydrogenase (butanoyl-CoA), EC 1.3.8.1
   crotonoyl-CoA(4-) + H+ + NADH <=> Butanoyl-CoA + NAD+  (cytosol)
   Genes: BD23_RS23530

7. malate decarboxylating oxidoreductase (decarboxylating), EC 1.1.1.83
   D-Malate + NAD+ => CO2 + NADH + Pyruvate  (cytosol)
   Genes: BD23_RS14720 and BD23_RS14720

8. succinate-semialdehyde dehydrogenase (NAD), reversible, EC 1.2.1.16, 1.2.1.24
   H2O + NAD+ + Succinic semialdehyde <=> 2 H+ + NADH + Succinate  (cytosol)
   Genes: BD23_RS16115

9. succinate-semialdehyde dehydrogenase (NADP), reversible, EC 1.2.1.16
   H2O + NADP+ + Succinic semialdehyde <=> 2 H+ + NADPH + Succinate  (cytosol)
   Genes: BD23_RS09310

Genes: BD23_RS11170, BD23_RS04345, BD23_RS15440, BD23_RS23530, BD23_RS08930, BD23_RS14720, BD23_RS16115, BD23_RS09310